Sulfur metabolism in Enterobacter aerogenes (strain ATCC 13048 / DSM 30053 / JCM 1235 / KCTC 2190 / NBRC 13534 / NCIMB 10102 / NCTC 10006)
Subsystem of Path2Models BMID000000141327, a genome-scale metabolic model of Enterobacter aerogenes (strain ATCC 13048 / DSM 30053 / JCM 1235 / KCTC 2190 / NBRC 13534 / NCIMB 10102 / NCTC 10006). It holds 16 reactions and 29 genes.
The model assigns no subsystems; reactions are grouped by the KEGG pathway of their KEGG reaction, so a group may be only a fragment of its pathway. Arrows are two-way because the pipeline did not curate directions.

1. O3-acetyl-L-serine:hydrogen-sulfide 2-amino-2-carboxyethyltransferase (MNXR30965_i), EC 2.5.1.47, 2.5.1.49, 2.5.1.65, 4.2.99.8
   acetate + L-cysteine zwitterion <-> O-acetyl-L-serine zwitterion + hydrogen sulfide  (intracellular)
   Genes: EAE_00360 or EAE_00400 or EAE_12820 or MetaCyc_GHNA_76_MONOMER or MetaCyc_GHNA_2616_MONOMER or MetaCyc_GHNA_84_MONOMER
   KEGG R00897

2. acetyl-CoA:L-serine O-acetyltransferase (MNXR4808_i), EC 2.3.1.30
   CoA + O-acetyl-L-serine zwitterion <-> acetyl-CoA(4-) + L-serine  (intracellular)
   Genes: EAE_06245 or MetaCyc_GHNA_1262_MONOMER
   KEGG R00586

3. O4-succinyl-L-homoserine:hydrogen sulfide S-(3-amino-3-carboxypropyl)transferase (MNXR32404_i), EC 2.5.1.-, 2.5.1.48, 4.2.99.9
   O-succinyl-L-homoserinate(1-) + hydrogen sulfide <-> homocysteine zwitterion + succinate(2-)  (intracellular)
   Genes: EAE_07595
   KEGG R01288

4. Taurine, 2-oxoglutarate:O2 oxidoreductase (sulfite-forming) (MNXR4987_i), EC 1.14.11.17
   CO(2) + ammonioacetaldehyde + succinate(2-) + HSO(3)(-) <-> 2-oxoglutarate + taurine + dioxygen  (intracellular)
   Genes: EAE_12300 or MetaCyc_GHNA_2512_MONOMER
   KEGG R05320

5. alkanesulfonate, reduced-FMN:oxygen oxidoreductase (MNXR60372_i), EC 1.14.14.5
   2 H(+) + H2O + aldehyde + flavin mononucleotide + HSO(3)(-) <-> FMNH2 + dioxygen + an alkanesulfonate  (intracellular)
   Genes: MetaCyc_GHNA_3119_MONOMER
   KEGG R07210

6. hydrogen-sulfide:NADP+ oxidoreductase (MNXR32737_i), EC 1.8.1.2, 1.8.2.2
   3 H2O + 3 NADP(+) + hydrogen sulfide <-> 3 H(+) + 3 NADPH + HSO(3)(-)  (intracellular)
   Genes: EAE_01920 or EAE_01925 or MetaCyc_GHNA_394_MONOMER or MetaCyc_GHNA_395_MONOMER
   KEGG R00858

7. adenosine 3',5'-bisphosphate,sulfite:oxidized-thioredoxin oxidoreductase (3'-phosphoadenosine-5'-phosphosulfate -forming) (MNXR4102_i), EC 1.8.4.8
   H(+) + thioredoxin disulfide + adenosine 3',5'-bisphosphate + HSO(3)(-) <-> thioredoxin + 3'-phosphoadenosine-5'-phosphosulfate  (intracellular)
   Genes: EAE_01915 or MetaCyc_GHNA_394_MONOMER or MetaCyc_GHNA_395_MONOMER or MetaCyc_GHNA_393_MONOMER
   KEGG R02021

8. ATP:adenylylsulfate 3'-phosphotransferase (MNXR513_i), EC 2.7.1.25
   H(+) + 3'-phosphoadenosine-5'-phosphosulfate + ADP <-> adenosine 5'-phosphosulfate + ATP  (intracellular)
   Genes: EAE_01890 or EAE_09515 or MetaCyc_GHNA_388_MONOMER
   KEGG R00509

9. ATP:sulfate adenylyltransferase (MNXR4764_i), EC 2.7.7.4
   H(+) + ATP + sulfate <-> diphosphate(3-) + adenosine 5'-phosphosulfate  (intracellular)
   Genes: EAE_01895 or EAE_01900 or MetaCyc_GHNA_389_MONOMER or MetaCyc_GHNA_390_MONOMER
   KEGG R00529

10. 3'-Phospho-5'-adenylyl sulfate 3'-phosphohydrolase (MNXR966_i), EC 3.1.3.7
   H2O + 3'-phosphoadenosine-5'-phosphosulfate <-> adenosine 5'-phosphosulfate + phosphate  (intracellular)
   Genes: EAE_09515 or EAE_01890
   KEGG R00508

11. ADP:sulfate adenylyltransferase (MNXR4859_i), EC 2.7.7.5
   H(+) + sulfate + ADP <-> adenosine 5'-phosphosulfate + phosphate  (intracellular)
   Genes: EAE_01895 or EAE_01900
   KEGG R00530

12. Adenylylsulfate sulfohydrolase (MNXR5457_i), EC 3.6.2.1
   H2O + adenosine 5'-phosphosulfate <-> 2 H(+) + AMP + sulfate  (intracellular)
   Genes: EAE_01895 or EAE_01900
   KEGG R00531

13. Hydrogen-sulfide:ferredoxin oxidoreductase (MNXR56739_i), EC 1.8.7.1
   8 H(+) + 3 reduced ferredoxin + HSO(3)(-) <-> 3 oxidized ferredoxin + 3 H2O + hydrogen sulfide  (intracellular)
   Genes: EAE_01920 or EAE_01925 or MetaCyc_GHNA_394_MONOMER or MetaCyc_GHNA_395_MONOMER
   KEGG R00859

14. hydrogen-sulfide:acceptor oxidoreductase (MNXR56720_i), EC 1.8.99.1
   3 H2O + hydrogen sulfide + an oxidized electron acceptor <-> 6 H(+) + AH2 + HSO(3)(-)  (intracellular)
   Genes: EAE_01920 or EAE_01925 or MetaCyc_GHNA_394_MONOMER or MetaCyc_GHNA_395_MONOMER
   KEGG R00861

15. thiosulfate:cyanide sulfurtranserase (MNXR1326_i), EC 2.8.1.1
   H(+) + hydrogen cyanide + trioxidosulfanidosulfate(1-) <-> H(+) + isothiocyanic acid + HSO(3)(-)  (intracellular)
   Genes: MetaCyc_GHNA_280_MONOMER or MetaCyc_GHNA_1266_MONOMER or MetaCyc_GHNA_1088_MONOMER
   KEGG R01931

16. Succinyl-CoA:L-homoserine O-succinyltransferase (MNXR3051_i), EC 2.3.1.46
   CoA + O-succinyl-L-homoserinate(1-) <-> L-homoserine zwitterion + succinyl-CoA(5-)  (intracellular)
   Genes: EAE_08250
   KEGG R01777

Genes: EAE_01895, EAE_01900, MetaCyc_GHNA_389_MONOMER, MetaCyc_GHNA_390_MONOMER, EAE_01890, EAE_09515, MetaCyc_GHNA_388_MONOMER, EAE_07595, EAE_00360, EAE_00400, EAE_12820, MetaCyc_GHNA_76_MONOMER, MetaCyc_GHNA_2616_MONOMER, MetaCyc_GHNA_84_MONOMER, EAE_06245, MetaCyc_GHNA_1262_MONOMER, EAE_08250, EAE_12300, MetaCyc_GHNA_2512_MONOMER, EAE_01915, MetaCyc_GHNA_394_MONOMER, MetaCyc_GHNA_395_MONOMER, MetaCyc_GHNA_393_MONOMER, EAE_01920, EAE_01925, MetaCyc_GHNA_280_MONOMER, MetaCyc_GHNA_1266_MONOMER, MetaCyc_GHNA_1088_MONOMER, MetaCyc_GHNA_3119_MONOMER